Model Exported from COBRA Toolbox (hongzhonglu/yeast_GEM_multi_omics_analysis): Fructose and mannose metabolism
Organism: Saccharomyces cerevisiae S288C
7 reactions and 7 genes.

1. mannose-1-phosphate guanylyltransferase (r_0722)
   D-mannose 1-phosphate + GTP + H+ => diphosphate + GDP-alpha-D-mannose  (cytoplasm)
   Genes: PSA1

2. phosphomannomutase (r_0902)
   D-mannose 1-phosphate <=> D-mannose 6-phosphate  (cytoplasm)
   Genes: SEC53

3. mannose-6-phosphate isomerase (r_0723)
   D-mannose 6-phosphate <=> D-fructose 6-phosphate  (cytoplasm)
   Genes: PMI40
   Note: alternative MetaNetX ID MNXR124423 (PR #220)

4. fructose-1-phosphate kinase (r_1797)
   ATP + D-fructose 1-phosphate => ADP + D-fructose 1,6-bisphosphate + H+  (cytoplasm)

5. ATP:D-fructose-6-phosphate 2-phosphotransferase (r_4282)
   ATP + beta-D-Fructose 6-phosphate => ADP + beta-D-fructose 2,6-bisphosphate + H+  (cytoplasm)
   Genes: YLR345W
   Note: added after new annotation (PR #142)

6. fructose-2,6-bisphosphate 2-phosphatase (r_0448)
   beta-D-fructose 2,6-bisphosphate + H2O => D-fructose 6-phosphate + phosphate  (cytoplasm)
   Genes: YLR345W or FBP26

7. D-glyceraldehyde kinase (r_4748)
   ATP + D-glyceraldehyde => ADP + glyceraldehyde 3-phosphate + H+  (cytoplasm)
   Genes: DAK1 or DAK2
   Note: New rxns from databases curation (PR #304)

Genes: YLR345W, FBP26, PSA1, PMI40, SEC53, DAK1, DAK2